Path2Models BMID000000141290: Aflatoxin biosynthesis
Organism: Ralstonia pickettii (strain 12D)
1 reaction and 4 genes.
The model assigns no subsystems; reactions are grouped by the KEGG pathway of their KEGG reaction, so a group may be only a fragment of its pathway. Arrows are two-way because the pipeline did not curate directions.

1. Acetyl-CoA:carbon-dioxide ligase (ADP-forming) (MNXR358_i), EC 6.4.1.2
   H(+) + malonyl-CoA(5-) + ADP + phosphate <=> acetyl-CoA(4-) + ATP + bicarbonate  (intracellular)
   Genes: Rpic12D_1104 or Rpic12D_1810 or Rpic12D_2621 or Rpic12D_2622